Path2Models BMID000000142307: Carbon fixation in photosynthetic organisms
Organism: Bacillus licheniformis (strain DSM 13 / ATCC 14580)
18 reactions and 21 genes.
The model assigns no subsystems; reactions are grouped by the KEGG pathway of their KEGG reaction, so a group may be only a fragment of its pathway. Arrows are two-way because the pipeline did not curate directions.

1. D-fructose-1,6-bisphosphate D-glyceraldehyde-3-phosphate-lyase (glycerone-phosphate-forming), EC 4.1.2.13
   D-fructofuranose 1,6-bisphosphate(4-) <=> D-glyceraldehyde 3-phosphate + glycerone phosphate  (intracellular)
   Genes: BLi03960

2. D-glyceraldehyde-3-phosphate:NAD+ oxidoreductase (phosphorylating), EC 1.2.1.12, 1.2.1.13, 1.2.1.59
   H(+) + NADH(2-) + 3-phosphonato-D-glyceroyl phosphate(4-) <=> D-glyceraldehyde 3-phosphate + NAD(+) + phosphate  (intracellular)
   Genes: BLi03052 or BLi03665

3. D-glyceraldehyde-3-phosphate aldose-ketose-isomerase, EC 5.3.1.1
   glycerone phosphate <=> D-glyceraldehyde 3-phosphate  (intracellular)
   Genes: BLi03663

4. Sedoheptulose-7-phosphate:D-glyceraldehyde-3-phosphate glycolaldehyde transferase, EC 2.2.1.1
   sedoheptulose 7-phosphate(2-) + D-glyceraldehyde 3-phosphate <=> D-xylulose 5-phosphate(2-) + D-ribose 5-phosphate  (intracellular)
   Genes: BLi00495 or BLi00496 or BLi02036

5. D-ribose-5-phosphate aldose-ketose-isomerase, EC 5.3.1.20, 5.3.1.6
   D-ribulose 5-phosphate(2-) <=> D-ribose 5-phosphate  (intracellular)
   Genes: BLi03937

6. D-Ribulose-5-phosphate 3-epimerase, EC 5.1.3.1
   D-xylulose 5-phosphate(2-) <=> D-ribulose 5-phosphate(2-)  (intracellular)
   Genes: BLi01800

7. D-Fructose 6-phosphate:D-glyceraldehyde-3-phosphate glycolaldehyde transferase, EC 2.2.1.1
   D-xylulose 5-phosphate(2-) + D-erythrose 4-phosphate(2-) <=> D-glyceraldehyde 3-phosphate + beta-D-fructofuranose 6-phosphate(2-)  (intracellular)
   Genes: BLi00495 or BLi00496 or BLi02036

8. D-glyceraldehyde-3-phosphate:NADP+ oxidoreductase (phosphorylating), EC 1.2.1.13, 1.2.1.59
   H(+) + 3-phosphonato-D-glyceroyl phosphate(4-) + NADPH <=> NADP(+) + D-glyceraldehyde 3-phosphate + phosphate  (intracellular)
   Genes: BLi03052 or BLi03665

9. (S)-malate:NADP+ oxidoreductase, EC 1.1.1.299, 1.1.1.82
   H(+) + oxaloacetate + NADPH <=> NADP(+) + (S)-malate  (intracellular)
   Genes: BLi03060

10. (S)-malate:NAD+ oxidoreductase, EC 1.1.1.299, 1.1.1.37, 1.1.1.38
   H(+) + NADH(2-) + oxaloacetate <=> NAD(+) + (S)-malate  (intracellular)
   Genes: BLi03060

11. (S)-malate:NAD+ oxidoreductase (decarboxylating), EC 1.1.1.38, 1.1.1.39, 1.1.1.40, 4.1.1.3
   NAD(+) + (S)-malate <=> NADH(2-) + CO(2) + pyruvate  (intracellular)
   Genes: BLi03071 or BLi03139 or BLi03953 or BLi04137

12. ATP:oxaloacetate carboxy-lyase (transphosphorylating;phosphoenolpyruvate-forming), EC 4.1.1.49
   CO(2) + ADP + phosphoenolpyruvate <=> ATP + oxaloacetate  (intracellular)
   Genes: BLi03197

13. L-Aspartate:2-oxoglutarate aminotransferase, EC 2.6.1.1
   oxaloacetate + L-glutamate <=> 2-oxoglutarate + L-aspartate(1-)  (intracellular)
   Genes: BLi02372

14. L-Alanine:2-oxoglutarate aminotransferase, EC 2.6.1.2
   pyruvate + L-glutamate <=> 2-oxoglutarate + L-alanine zwitterion  (intracellular)
   Genes: BLi03382 or BLi04275 or BLi02372

15. phosphate:oxaloacetate carboxy-lyase (adding phosphate;phosphoenolpyruvate-forming), EC 4.1.1.31
   H(+) + oxaloacetate + phosphate <=> CO(2) + H2O + phosphoenolpyruvate  (intracellular)
   Genes: BLi03197

16. D-Fructose-1,6-bisphosphate 1-phosphohydrolase, EC 3.1.3.11
   H2O + D-fructofuranose 1,6-bisphosphate(4-) <=> beta-D-fructofuranose 6-phosphate(2-) + phosphate  (intracellular)
   Genes: BLi03957 or BLi03068

17. Sedoheptulose 1,7-bisphosphate D-glyceraldehyde-3-phosphate-lyase, EC 4.1.2.-, 4.1.2.13
   D-erythrose 4-phosphate(2-) + glycerone phosphate <=> sedoheptulose 1,7-bisphosphate(4-)  (intracellular)
   Genes: BLi03960

18. ATP:3-phospho-D-glycerate 1-phosphotransferase, EC 2.7.2.3
   3-phosphonato-D-glyceroyl phosphate(4-) + ADP <=> 3-phospho-D-glycerate + ATP  (intracellular)
   Genes: BLi03664

Genes: BLi03960, BLi03052, BLi03665, BLi03663, BLi03957, BLi03068, BLi03664, BLi03197, BLi03060, BLi00495, BLi00496, BLi02036, BLi03937, BLi01800, BLi02372, BLi03071, BLi03139, BLi03953, BLi04137, BLi03382, BLi04275